Pathway: Biosynthesis of secondary metabolites - Streptococcus anginosus SA1 (part 2 of 2)
KEGG pathway sans01110
Organism: Streptococcus anginosus SA1 (Prokaryotes > Bacteria > Bacilli > Streptococcus)
Genes are placed on KEGG's reference pathway by orthology. The organism may not use every step.

## Further reactions
* L-Homocysteine <=> L-Methionine. 5-Methyltetrahydropteroyltri-L-glutamate + L-Homocysteine <=> Tetrahydropteroyltri-L-glutamate + L-Methionine (R04405, EC 2.1.1.14). Catalysed by 5-methyltetrahydropteroyltriglutamate--homocysteine methyltransferase: DK43_01650.
* D-Glycerate <=> 2-Phospho-D-glycerate. D-Glycerate + ATP <=> 2-Phospho-D-glycerate + ADP (R08572, EC 2.7.1.165). Catalysed by glycerate 2-kinase: DK43_06525.
* 2-Phospho-D-glycerate <=> Phosphoenolpyruvate. 2-Phospho-D-glycerate <=> Phosphoenolpyruvate + H2O (R00658, EC 4.2.1.11). Catalysed by enolase 1/2/3: DK43_05290.
* 2-Phospho-D-glycerate <=> 3-Phospho-D-glycerate (R01518, EC 5.4.2.11). Catalysed by 2,3-bisphosphoglycerate-dependent phosphoglycerate mutase: DK43_03080.
* Ammonia <=> Carbamoyl phosphate. ATP + Ammonia + HCO3- <=> ADP + Carbamoyl phosphate + H2O (R00150, EC 2.7.2.2). Catalysed by carbamate kinase: DK43_07380.
* Ammonia <=> L-Glutamine. L-Glutamine + H2O <=> L-Glutamate + Ammonia (R00256, EC 6.3.5.5). Catalysed by carbamoyl-phosphate synthase large subunit: DK43_06120; carbamoyl-phosphate synthase small subunit: DK43_06125.
* L-Proline <=> (S)-1-Pyrroline-5-carboxylate. L-Proline + NAD+ <=> (S)-1-Pyrroline-5-carboxylate + NADH + H+ (R01248, EC 1.5.1.2). Catalysed by pyrroline-5-carboxylate reductase: DK43_06305.
* L-Proline <=> (S)-1-Pyrroline-5-carboxylate. L-Proline + NADP+ <=> (S)-1-Pyrroline-5-carboxylate + NADPH + H+ (R01251, EC 1.5.1.2). Catalysed by pyrroline-5-carboxylate reductase: DK43_06305.
* ATP + Glycerol <=> ADP + sn-Glycerol 3-phosphate (R00847, EC 2.7.1.30). Catalysed by glycerol kinase: glpK (DK43_01225).
* Links Glycerol and Glycerone. Glycerol + NAD+ <=> Glycerone + NADH + H+ (R01034, EC 1.1.1.6). Catalysed by glycerol dehydrogenase: DK43_03485.
* Phosphatidate <=> CDP-diacylglycerol. CTP + Phosphatidate <=> Diphosphate + CDP-diacylglycerol (R01799, EC 2.7.7.41). Catalysed by phosphatidate cytidylyltransferase: DK43_09015.
* Phosphatidate <=> 1-Acyl-sn-glycerol 3-phosphate. Phosphatidate + CoA <=> 1-Acyl-sn-glycerol 3-phosphate + Acyl-CoA (R02241, EC 2.3.1.51). Catalysed by 1-acyl-sn-glycerol-3-phosphate acyltransferase: DK43_03260.
* 1,2-Diacyl-sn-glycerol <=> Phosphatidate. ATP + 1,2-Diacyl-sn-glycerol <=> ADP + Phosphatidate (R02240, EC 2.7.1.107). Catalysed by diacylglycerol kinase (ATP): DK43_05815.
* ADP <=> ATP. ATP + NDP <=> ADP + Nucleoside triphosphate (R00331, EC 2.7.4.6). Catalysed by nucleoside-diphosphate kinase: DK43_06160.
* L-Glutamate 5-semialdehyde <=> L-Glutamyl 5-phosphate. L-Glutamate 5-semialdehyde + Orthophosphate + NADP+ <=> L-Glutamyl 5-phosphate + NADPH + H+ (R03313, EC 1.2.1.41). Catalysed by glutamate-5-semialdehyde dehydrogenase: DK43_06310.
* sn-Glycerol 3-phosphate <=> Glycerone phosphate. sn-Glycerol 3-phosphate + NAD+ <=> Glycerone phosphate + NADH + H+ (R00842, EC 1.1.1.94). Catalysed by glycerol-3-phosphate dehydrogenase (NAD(P)+): DK43_01395.
* sn-Glycerol 3-phosphate <=> Glycerone phosphate. sn-Glycerol 3-phosphate + NADP+ <=> Glycerone phosphate + NADPH + H+ (R00844, EC 1.1.1.94). Catalysed by glycerol-3-phosphate dehydrogenase (NAD(P)+): DK43_01395.
* sn-Glycerol 3-phosphate <=> 1-Acyl-sn-glycerol 3-phosphate. Acyl phosphate + sn-Glycerol 3-phosphate <=> 1-Acyl-sn-glycerol 3-phosphate + Orthophosphate (R12241, EC 2.3.1.275). Catalysed by acyl phosphate:glycerol-3-phosphate acyltransferase: DK43_05335.
* D-Ribulose 5-phosphate <=> D-Xylulose 5-phosphate (R01529, EC 5.1.3.1). Catalysed by ribulose-phosphate 3-epimerase: DK43_01305.
* D-Fructose 6-phosphate <=> D-Fructose 1,6-bisphosphate. ATP + D-Fructose 6-phosphate <=> ADP + D-Fructose 1,6-bisphosphate (R00756, EC 2.7.1.11). Catalysed by 6-phosphofructokinase 1: DK43_04410.
* D-Fructose 1,6-bisphosphate <=> Glycerone phosphate + D-Glyceraldehyde 3-phosphate (R01068, EC 4.1.2.13). Catalysed by fructose-bisphosphate aldolase, class II: DK43_08445.
* D-Glyceraldehyde 3-phosphate <=> Glycerone phosphate (R01015, EC 5.3.1.1). Catalysed by triosephosphate isomerase (TIM): DK43_00165, DK43_03565.
* D-Glyceraldehyde 3-phosphate <=> 3-Phospho-D-glyceroyl phosphate. D-Glyceraldehyde 3-phosphate + Orthophosphate + NAD+ <=> 3-Phospho-D-glyceroyl phosphate + NADH + H+ (R01061, EC 1.2.1.12). Catalysed by glyceraldehyde 3-phosphate dehydrogenase (phosphorylating): DK43_01350.
* D-Glyceraldehyde 3-phosphate + D-Fructose 6-phosphate <=> D-Erythrose 4-phosphate + D-Xylulose 5-phosphate. D-Fructose 6-phosphate + D-Glyceraldehyde 3-phosphate <=> D-Erythrose 4-phosphate + D-Xylulose 5-phosphate (R01067, EC 2.2.1.1). Catalysed by transketolase: DK43_09035.
* D-Glyceraldehyde 3-phosphate + Sedoheptulose 7-phosphate <=> D-Xylulose 5-phosphate + D-Ribose 5-phosphate. Sedoheptulose 7-phosphate + D-Glyceraldehyde 3-phosphate <=> D-Ribose 5-phosphate + D-Xylulose 5-phosphate (R01641, EC 2.2.1.1). Catalysed by transketolase: DK43_09035.
* D-Ribose 5-phosphate <=> 5-Phospho-alpha-D-ribose 1-diphosphate. ATP + D-Ribose 5-phosphate <=> AMP + 5-Phospho-alpha-D-ribose 1-diphosphate (R01049, EC 2.7.6.1). Catalysed by ribose-phosphate pyrophosphokinase: DK43_04565, DK43_09965.
* D-Ribose 5-phosphate <=> D-Ribulose 5-phosphate (R01056, EC 5.3.1.6). Catalysed by ribose 5-phosphate isomerase A: DK43_03580.
* D-Glyceraldehyde 3-phosphate + Sedoheptulose 7-phosphate <=> D-Erythrose 4-phosphate + D-Fructose 6-phosphate. Sedoheptulose 7-phosphate + D-Glyceraldehyde 3-phosphate <=> D-Erythrose 4-phosphate + D-Fructose 6-phosphate (R08575, EC 2.2.1.2). Catalysed by transaldolase: DK43_03480.
* D-Fructose 6-phosphate <=> D-Fructose 1,6-bisphosphate. D-Fructose 1,6-bisphosphate + H2O <=> D-Fructose 6-phosphate + Orthophosphate (R00762, EC 3.1.3.11). Catalysed by fructose-1,6-bisphosphatase III: DK43_06390.
* 2-Oxoadipate <=> Glutaryl-CoA. 2-Oxoadipate + CoA + NAD+ <=> Glutaryl-CoA + CO2 + NADH + H+ (R01933, EC 1.2.1.-). Catalysed by dihydrolipoyl dehydrogenase: DK43_05535.
* Glutaryl-CoA <=> Crotonoyl-CoA. Glutaryl-CoA + Electron-transferring flavoprotein <=> Crotonoyl-CoA + Reduced electron-transferring flavoprotein + CO2 (R02488, EC 1.3.8.6). Catalysed by glutaryl-CoA dehydrogenase: DK43_05420.
* L-Arginine <=> L-Citrulline. L-Arginine + H2O <=> L-Citrulline + Ammonia (R00552, EC 3.5.3.6). Catalysed by arginine deiminase: DK43_07390.
* Prephenate <=> 3-(4-Hydroxyphenyl)pyruvate. Prephenate + NAD+ <=> 3-(4-Hydroxyphenyl)pyruvate + CO2 + NADH + H+ (R01728, EC 1.3.1.12). Catalysed by prephenate dehydrogenase: DK43_03640.
* Isocitrate <=> Oxalosuccinate. Isocitrate + NADP+ <=> Oxalosuccinate + NADPH + H+ (R01899, EC 1.1.1.42). Catalysed by isocitrate dehydrogenase: DK43_07450.
* Oxalosuccinate <=> 2-Oxoglutarate. Oxalosuccinate <=> 2-Oxoglutarate + CO2 (R00268, EC 1.1.1.42). Catalysed by isocitrate dehydrogenase: DK43_07450.
* D-Glucose 1-phosphate <=> alpha-D-Glucose 6-phosphate (R00959, EC 5.4.2.2). Catalysed by phosphoglucomutase: DK43_04230, DK43_04605.
* alpha-D-Glucose 6-phosphate <=> beta-D-Glucose 6-phosphate (R02739, EC 5.3.1.9). Catalysed by glucose-6-phosphate isomerase: pgi (DK43_01220).
* beta-D-Glucose 6-phosphate <=> D-Glucono-1,5-lactone 6-phosphate. beta-D-Glucose 6-phosphate + NADP+ <=> D-Glucono-1,5-lactone 6-phosphate + NADPH + H+ (R02736, EC 1.1.1.363, 1.1.1.49). Catalysed by glucose-6-phosphate 1-dehydrogenase: DK43_06685.
* D-Glucono-1,5-lactone 6-phosphate <=> 6-Phospho-D-gluconate. D-Glucono-1,5-lactone 6-phosphate + H2O <=> 6-Phospho-D-gluconate (R02035, EC 3.1.1.31). Catalysed by 6-phosphogluconolactonase: DK43_07125.
* 6-Phospho-D-gluconate <=> D-Ribulose 5-phosphate. 6-Phospho-D-gluconate + NADP+ <=> D-Ribulose 5-phosphate + CO2 + NADPH + H+ (R01528, EC 1.1.1.44). Catalysed by 6-phosphogluconate dehydrogenase: DK43_02695.
* 6-Phospho-D-gluconate <=> D-Ribulose 5-phosphate. 6-Phospho-D-gluconate + NAD+ <=> D-Ribulose 5-phosphate + CO2 + NADH + H+ (R10221, EC 1.1.1.343). Catalysed by 6-phosphogluconate dehydrogenase: DK43_02695.
* beta-D-Glucose 6-phosphate <=> D-Glucono-1,5-lactone 6-phosphate. beta-D-Glucose 6-phosphate + NAD+ <=> D-Glucono-1,5-lactone 6-phosphate + NADH + H+ (R10907, EC 1.1.1.363). Catalysed by glucose-6-phosphate 1-dehydrogenase: DK43_06685.
* alpha-D-Glucose 6-phosphate <=> beta-D-Fructose 6-phosphate (R02740, EC 5.3.1.9). Catalysed by glucose-6-phosphate isomerase: pgi.
* alpha-D-Glucose 6-phosphate <=> D-Fructose 6-phosphate (R13199, EC 5.3.1.9). Catalysed by glucose-6-phosphate isomerase: pgi.
* D-Glucose 1-phosphate <=> D-Glucose 6-phosphate (R08639, EC 5.4.2.2). Catalysed by phosphoglucomutase: DK43_04230, DK43_04605.
* D-Glucose 6-phosphate <=> D-Glucose. ATP + D-Glucose <=> ADP + D-Glucose 6-phosphate (R00299, EC 2.7.1.2). Catalysed by glucokinase: DK43_05065.
* D-Glucose 6-phosphate <=> D-Fructose 6-phosphate (R00771, EC 5.3.1.9). Catalysed by glucose-6-phosphate isomerase: pgi.
* 1D-myo-Inositol 3-phosphate <=> myo-Inositol. 1D-myo-Inositol 3-phosphate + H2O <=> myo-Inositol + Orthophosphate (R01187, EC 3.1.3.25). Catalysed by myo-inositol-1(or 4)-monophosphatase: DK43_04500.
* Starch <=> D-Glucose 1-phosphate. Starch + Orthophosphate <=> Amylose + D-Glucose 1-phosphate (R02111, EC 2.4.1.1). Catalysed by glycogen phosphorylase: DK43_00530, DK43_07015; 4-alpha-glucanotransferase: DK43_00525; pullulanase: DK43_00495, DK43_05810.
* Starch <=> Maltose + Dextrin. Starch <=> Dextrin + Maltose (R02112, EC 3.2.1.1). Catalysed by alpha-amylase: DK43_05160.
* Maltodextrin <=> Maltose. Maltodextrin + H2O <=> Maltose (R11262, EC 3.2.1.1). Catalysed by alpha-amylase: DK43_05160.
* L-Homoserine <=> O-Succinyl-L-homoserine. Succinyl-CoA + L-Homoserine <=> CoA + O-Succinyl-L-homoserine (R01777, EC 2.3.1.46). Catalysed by homoserine O-succinyltransferase/O-acetyltransferase: DK43_06915.
* O-Succinyl-L-homoserine <=> Succinate + L-Cystathionine. O-Succinyl-L-homoserine + L-Cysteine <=> L-Cystathionine + Succinate (R03260, EC 2.5.1.48). Catalysed by cystathionine gamma-synthase: DK43_07855.
* Aminofructose 6-phosphate <=> Iminoerythrose 4-phosphate. Aminofructose 6-phosphate + D-Ribose 5-phosphate <=> Iminoerythrose 4-phosphate + Sedoheptulose 7-phosphate (R06590, EC 2.2.1.1). Catalysed by transketolase: DK43_09035.
* AMP <=> ADP. ATP + AMP <=> 2 ADP (R00127, EC 2.7.4.3). Catalysed by adenylate kinase: DK43_01090.
* IMP <=> 1-(5'-Phosphoribosyl)-5-formamido-4-imidazolecarboxamide. IMP + H2O <=> 1-(5'-Phosphoribosyl)-5-formamido-4-imidazolecarboxamide (R01127, EC 3.5.4.10). Catalysed by phosphoribosylaminoimidazolecarboxamide formyltransferase / IMP cyclohydrolase: DK43_09910.
* IMP <=> Xanthosine 5'-phosphate. IMP + NAD+ + H2O <=> Xanthosine 5'-phosphate + NADH + H+ (R01130, EC 1.1.1.205). Catalysed by IMP dehydrogenase: DK43_00180.
* Xanthosine 5'-phosphate <=> Xanthine. Xanthosine 5'-phosphate + Diphosphate <=> Xanthine + 5-Phospho-alpha-D-ribose 1-diphosphate (R02142, EC 2.4.2.22, 2.4.2.8). Catalysed by hypoxanthine phosphoribosyltransferase: DK43_00035; xanthine phosphoribosyltransferase: DK43_05640.
* Xanthosine <=> Xanthine. Xanthosine + Orthophosphate <=> Xanthine + alpha-D-Ribose 1-phosphate (R02297, EC 2.4.2.1). Catalysed by purine-nucleoside phosphorylase: DK43_03585; purine-nucleoside phosphorylase: DK43_03590.
* L-Asparagine <=> L-Aspartate. L-Asparagine + H2O <=> L-Aspartate + Ammonia (R00485, EC 3.5.1.1). Catalysed by L-asparaginase: DK43_02335.
* (S)-Lactate <=> Pyruvate. (S)-Lactate + NAD+ <=> Pyruvate + NADH + H+ (R00703, EC 1.1.1.27). Catalysed by L-lactate dehydrogenase: DK43_03650, DK43_05400.
* Ethanol <=> Acetaldehyde. Ethanol + NAD+ <=> Acetaldehyde + NADH + H+ (R00754, EC 1.1.1.1). Catalysed by acetaldehyde dehydrogenase / alcohol dehydrogenase: DK43_09700.
* 5-Phosphoribosylamine <=> 5-Phospho-alpha-D-ribose 1-diphosphate. 5-Phosphoribosylamine + Diphosphate + L-Glutamate <=> L-Glutamine + 5-Phospho-alpha-D-ribose 1-diphosphate + H2O (R01072, EC 2.4.2.14). Catalysed by amidophosphoribosyltransferase: DK43_09930.
* L-Leucine <=> 4-Methyl-2-oxopentanoate. L-Leucine + 2-Oxoglutarate <=> 4-Methyl-2-oxopentanoate + L-Glutamate (R01090, EC 2.6.1.42). Catalysed by branched-chain amino acid aminotransferase: DK43_05365.
* alpha-D-Glucose <=> beta-D-Glucose (R01602, EC 5.1.3.3). Catalysed by aldose 1-epimerase: DK43_09750.
* beta-D-Glucose <=> beta-D-Glucose 6-phosphate. ATP + beta-D-Glucose <=> ADP + beta-D-Glucose 6-phosphate (R01600, EC 2.7.1.2). Catalysed by glucokinase: DK43_05065.
* Apo-[acyl-carrier protein] <=> Acyl-carrier protein. CoA + Apo-[acyl-carrier protein] <=> Adenosine 3',5'-bisphosphate + Acyl-carrier protein (R01625, EC 2.7.8.7). Catalysed by holo-[acyl-carrier protein] synthase: DK43_02315.
* alpha-D-Glucose <=> alpha-D-Glucose 6-phosphate. ATP + alpha-D-Glucose <=> ADP + alpha-D-Glucose 6-phosphate (R01786, EC 2.7.1.2). Catalysed by glucokinase: DK43_05065.
* N6-Acetyl-LL-2,6-diaminoheptanedioate <=> LL-2,6-Diaminoheptanedioate. N6-Acetyl-LL-2,6-diaminoheptanedioate + H2O <=> Acetate + LL-2,6-Diaminoheptanedioate (R02733, EC 3.5.1.47). Catalysed by N-acetyldiaminopimelate deacetylase: DK43_09215.
* (S)-3-Hydroxybutanoyl-CoA <=> Crotonoyl-CoA. (S)-3-Hydroxybutanoyl-CoA <=> Crotonoyl-CoA + H2O (R03026, EC 4.2.1.150). Catalysed by short-chain-enoyl-CoA hydratase: DK43_05435.
* 5-Phosphoribosylamine <=> 5'-Phosphoribosylglycinamide. ATP + 5-Phosphoribosylamine + Glycine <=> ADP + Orthophosphate + 5'-Phosphoribosylglycinamide (R04144, EC 6.3.4.13). Catalysed by phosphoribosylamine---glycine ligase: DK43_09865.
* 5'-Phosphoribosylglycinamide <=> 5'-Phosphoribosyl-N-formylglycinamide. 10-Formyltetrahydrofolate + 5'-Phosphoribosylglycinamide <=> Tetrahydrofolate + 5'-Phosphoribosyl-N-formylglycinamide (R04325, EC 2.1.2.2). Catalysed by phosphoribosylglycinamide formyltransferase 1: DK43_09920.
* 5'-Phosphoribosyl-N-formylglycinamide <=> 2-(Formamido)-N1-(5'-phosphoribosyl)acetamidine. ATP + 5'-Phosphoribosyl-N-formylglycinamide + L-Glutamine + H2O <=> ADP + Orthophosphate + 2-(Formamido)-N1-(5'-phosphoribosyl)acetamidine + L-Glutamate (R04463, EC 6.3.5.3). Catalysed by phosphoribosylformylglycinamidine synthase: DK43_09935.
* 2-(Formamido)-N1-(5'-phosphoribosyl)acetamidine <=> Aminoimidazole ribotide. ATP + 2-(Formamido)-N1-(5'-phosphoribosyl)acetamidine <=> ADP + Orthophosphate + Aminoimidazole ribotide (R04208, EC 6.3.3.1). Catalysed by phosphoribosylformylglycinamidine cyclo-ligase: DK43_09925.
* Aminoimidazole ribotide <=> 5-Carboxyamino-1-(5-phospho-D-ribosyl)imidazole. ATP + Aminoimidazole ribotide + HCO3- <=> ADP + Orthophosphate + 5-Carboxyamino-1-(5-phospho-D-ribosyl)imidazole (R07404, EC 6.3.4.18). Catalysed by 5-(carboxyamino)imidazole ribonucleotide synthase: DK43_09850.
* 5-Carboxyamino-1-(5-phospho-D-ribosyl)imidazole <=> 1-(5-Phospho-D-ribosyl)-5-amino-4-imidazolecarboxylate (R07405, EC 5.4.99.18). Catalysed by 5-(carboxyamino)imidazole ribonucleotide mutase: DK43_09855.
* 1-(5-Phospho-D-ribosyl)-5-amino-4-imidazolecarboxylate <=> 1-(5'-Phosphoribosyl)-5-amino-4-(N-succinocarboxamide)-imidazole. ATP + 1-(5-Phospho-D-ribosyl)-5-amino-4-imidazolecarboxylate + L-Aspartate <=> ADP + Orthophosphate + 1-(5'-Phosphoribosyl)-5-amino-4-(N-succinocarboxamide)-imidazole (R04591, EC 6.3.2.6). Catalysed by phosphoribosylaminoimidazole-succinocarboxamide synthase: DK43_09940.
* 1-(5'-Phosphoribosyl)-5-amino-4-(N-succinocarboxamide)-imidazole <=> 1-(5'-Phosphoribosyl)-5-amino-4-imidazolecarboxamide. 1-(5'-Phosphoribosyl)-5-amino-4-(N-succinocarboxamide)-imidazole <=> Fumarate + 1-(5'-Phosphoribosyl)-5-amino-4-imidazolecarboxamide (R04559, EC 4.3.2.2). Catalysed by adenylosuccinate lyase: DK43_09830.
* 1-(5'-Phosphoribosyl)-5-amino-4-imidazolecarboxamide <=> 1-(5'-Phosphoribosyl)-5-formamido-4-imidazolecarboxamide. 10-Formyltetrahydrofolate + 1-(5'-Phosphoribosyl)-5-amino-4-imidazolecarboxamide <=> Tetrahydrofolate + 1-(5'-Phosphoribosyl)-5-formamido-4-imidazolecarboxamide (R04560, EC 2.1.2.3). Catalysed by phosphoribosylaminoimidazolecarboxamide formyltransferase / IMP cyclohydrolase: DK43_09910.
* N6-Acetyl-LL-2,6-diaminoheptanedioate <=> N-Acetyl-L-2-amino-6-oxopimelate. N6-Acetyl-LL-2,6-diaminoheptanedioate + 2-Oxoglutarate <=> N-Acetyl-L-2-amino-6-oxopimelate + L-Glutamate (R04467, EC 2.6.1.-). Catalysed by aminotransferase: DK43_09960.
* Links Sinigrin and Sinigrin-6-phosphate. Sinigrin + Protein N(pi)-phospho-L-histidine <=> Sinigrin-6-phosphate + Protein histidine (R13791, EC 2.7.1.-). Catalysed by beta-glucoside PTS system EIICBA component: DK43_01530.
* UDP-glucose <=> D-Glucose 1-phosphate. UTP + D-Glucose 1-phosphate <=> Diphosphate + UDP-glucose (R00289, EC 2.7.7.9). Catalysed by UTP--glucose-1-phosphate uridylyltransferase: DK43_01390.
* D-Fructose <=> D-Fructose 6-phosphate. ATP + D-Fructose <=> ADP + D-Fructose 6-phosphate (R00760, EC 2.7.1.4). Catalysed by fructokinase: DK43_02240.
* Sucrose <=> D-Fructose. Sucrose + H2O <=> D-Fructose + D-Glucose (R00801, EC 3.2.1.26). Catalysed by beta-fructofuranosidase: DK43_02230.
* Enzyme N6-(dihydrolipoyl)lysine + NAD+ <=> Enzyme N6-(lipoyl)lysine + NADH + H+ (R07618, EC 1.8.1.4). Catalysed by dihydrolipoyl dehydrogenase: DK43_05535.
* Sinigrin-6-phosphate + H2O <=> Allyl isothiocyanate + Sulfate + D-Glucose 6-phosphate (R13792, EC 3.2.1.86). Catalysed by 6-phospho-beta-glucosidase: DK43_01555, DK43_01605, DK43_02275, DK43_07330.

## Other genes on the map
* DK43_06405: pyruvate phosphate dikinase [K01006; EC 2.7.9.1]
* DK43_09950: phosphate acyltransferase [K03621; EC 2.3.1.274]

## Modules complete in this genome
* Cysteine biosynthesis, serine => cysteine (M00021)
* Shikimate pathway, phosphoenolpyruvate + erythrose-4P => chorismate (M00022)
* C10-C20 isoprenoid biosynthesis, bacteria (M00364)
* Threonine biosynthesis, aspartate => homoserine => threonine (M00018)
* dTDP-L-Rha biosynthesis, Glc-1P => dTDP-L-Rha (M00793)

## Related pathways
* Glycolysis / Gluconeogenesis; Citrate cycle (TCA cycle); Pentose phosphate pathway; Ascorbate and aldarate metabolism; Mycolic acid biosynthesis; Arginine biosynthesis; Purine metabolism; Alanine, aspartate and glutamate metabolism; Glycine, serine and threonine metabolism; Monobactam biosynthesis; Cysteine and methionine metabolism; Valine, leucine and isoleucine degradation; Valine, leucine and isoleucine biosynthesis; Lysine biosynthesis; Carbapenem biosynthesis; Tryptophan metabolism; Phenylalanine, tyrosine and tryptophan biosynthesis; Cyanoamino acid metabolism; Starch and sucrose metabolism; Streptomycin biosynthesis; Polyketide sugar unit biosynthesis; Acarbose and validamycin biosynthesis; Glycerolipid metabolism; Glycerophospholipid metabolism; Glyoxylate and dicarboxylate metabolism; Butanoate metabolism; Riboflavin metabolism; Pantothenate and CoA biosynthesis; Terpenoid backbone biosynthesis; Biosynthesis of various plant secondary metabolites
